haeplu (asaldivar93/haematococcus_lacustris): G_Biosynthesis of steroids
Organism: an organism or community that the file does not name
43 reactions and 18 genes.

1. 4,4-dimethyl-5alpha-cholesta-8,24-dien-3beta-ol:NADP+ D14-oxidoreductase
   4,4-Dimethyl-5alpha-cholesta-8,14,24-trien-3beta-ol + H+ + Nicotinamide adenine dinucleotide phosphate - reduced <-> 4,4-dimethyl-5alpha-cholesta-8,24-dien-3beta-ol + Nicotinamide adenine dinucleotide phosphate  (cytoplasm)
   Genes: KAL6753949.1

2. 4,4-dimethyl-5alpha-cholesta-8,24-dien-3beta-ol monooxygenase
   4,4-dimethyl-5alpha-cholesta-8,24-dien-3beta-ol + 2 H+ + 3 Nicotinamide adenine dinucleotide phosphate - reduced + 3 O2 <-> 4alpha-Methylzymosterol-4-carboxylate + 4 H2O + 3 Nicotinamide adenine dinucleotide phosphate  (cytoplasm)
   Genes: KAL6750872.1

3. 4alpha-methylzymosterol-4-carboxylate 3-dehydrogenase (decarboxylating)
   4alpha-Methylzymosterol-4-carboxylate + Nicotinamide adenine dinucleotide phosphate -> 3-Keto-4-methylzymosterol + CO2 + Nicotinamide adenine dinucleotide phosphate - reduced  (cytoplasm)
   Genes: KAL6758052.1

4. 4alpha-methylzymosterol reductase
   3-Keto-4-methylzymosterol + 2 H2O + Nicotinamide adenine dinucleotide phosphate <-> 4alpha-Methylzymosterol + H+ + Nicotinamide adenine dinucleotide phosphate - reduced + O2  (cytoplasm)
   Genes: KAL6753035.1

5. 4alpha-methylzymosterol demethylase
   4alpha-Methylzymosterol + H+ + 2 Nicotinamide adenine dinucleotide phosphate - reduced + 2 O2 <-> Formate + 2 H2O + 2 Nicotinamide adenine dinucleotide phosphate + Zymosterol  (cytoplasm)

6. cycloeucalenol synthase
   2 H+ + 24-Methylenecycloartanol + Nicotinamide adenine dinucleotide phosphate - reduced + 2 O2 <-> Cycloeucalenol + Formate + 2 H2O + Nicotinamide adenine dinucleotide phosphate  (cytoplasm)

7. delta8,24-cholestadien-3beta-ol delta7-delta8-isomerase, EC 5.3.3.5
   Zymosterol -> 5alpha-Cholesta-7,24-dien-3beta-ol  (cytoplasm)
   Genes: KAL6751294.1

8. 5alpha-cholesta-7,24-dien-3beta-ol D24-reductase, EC 1.3.1.72
   5alpha-Cholesta-7,24-dien-3beta-ol + H+ + Nicotinamide adenine dinucleotide phosphate - reduced -> Lathosterol + Nicotinamide adenine dinucleotide phosphate  (cytoplasm)
   Genes: KAL6754129.1

9. lathosterol, NADPH:oxygen 5-oxidoreductase, EC 1.14.21.6
   H+ + Lathosterol + Nicotinamide adenine dinucleotide phosphate - reduced + O2 -> Cholesta-5,7-dien-3beta-ol + 2 H2O + Nicotinamide adenine dinucleotide phosphate  (cytoplasm)

10. vitamin D3 synthesis (non-enzymatic, UV-light requiring)
   Cholesta-5,7-dien-3beta-ol + photon (281 to 306 nm, UVB) -> Vitamin D3  (cytoplasm)

11. 7-dehydrodesmosterol desaturase
   5alpha-Cholesta-7,24-dien-3beta-ol + Flavin adenine dinucleotide oxidized <-> 7-Dehydrodesmosterol + Flavin adenine dinucleotide reduced  (cytoplasm)

12. 7-dehydroesmosterol reductase, EC 1.3.1.72
   7-Dehydrodesmosterol + H+ + Nicotinamide adenine dinucleotide phosphate - reduced -> Cholesta-5,7-dien-3beta-ol + Nicotinamide adenine dinucleotide phosphate  (cytoplasm)
   Genes: KAL6754129.1

13. desmosterol desaturase
   7-Dehydrodesmosterol + Flavin adenine dinucleotide reduced <-> Desmosterol + Flavin adenine dinucleotide oxidized  (cytoplasm)

14. desmosterol reductase, EC 1.3.1.72
   Desmosterol + H+ + Nicotinamide adenine dinucleotide phosphate - reduced -> Cholesterol + Nicotinamide adenine dinucleotide phosphate  (cytoplasm)
   Genes: KAL6754129.1

15. zymosterol reductase, EC 1.3.1.72
   H+ + Nicotinamide adenine dinucleotide phosphate - reduced + Zymosterol -> Nicotinamide adenine dinucleotide phosphate + Zymostenol  (cytoplasm)
   Genes: KAL6754129.1

16. 5alpha-cholest-7-en-3beta-ol delta7-delta8-isomerase, EC 5.3.3.5
   Zymostenol -> Lathosterol  (cytoplasm)
   Genes: KAL6751294.1

17. cycloartenol synthase, EC 5.4.99.8
   (S)-Squalene-2,3-epoxide <-> Cycloartenol  (cytoplasm)
   Genes: KAL6746722.1

18. 1-deoxy-D-xylulose-5-phosphate synthase, EC 2.2.1.7
   D-glyceraldehyde 3-phosphate + H+ + Pyruvate -> CO2 + 1-Deoxy-D-xylulose 5-phosphate  (chloroplast)

19. 1-deoxy-D-xylulose-5-phosphate reductoisomerase, EC 1.1.1.267
   1-Deoxy-D-xylulose 5-phosphate + H+ + Nicotinamide adenine dinucleotide phosphate - reduced <-> 2-C-Methyl-D-erythritol 4-phosphate + Nicotinamide adenine dinucleotide phosphate  (chloroplast)
   Genes: KAL6748484.1

20. 2-C-methyl-D-erythritol 4-phosphate cytidylyltransferase, EC 2.7.7.60
   2-C-Methyl-D-erythritol 4-phosphate + CTP <-> 4-(Cytidine 5'-diphospho)-2-C-methyl-D-erythritol + Diphosphate  (chloroplast)

21. 4-(cytidine 5'-diphospho)-2-C-methyl-D-erythritol kinase, EC 2.7.1.148
   4-(Cytidine 5'-diphospho)-2-C-methyl-D-erythritol + ATP -> ADP + H+ + 2-Phospho-4-(cytidine 5'-diphospho)-2-C-methyl-D-erythritol  (chloroplast)
   Genes: KAL6756882.1

22. 2-C-methyl-D-erythritol 2,4-cyclodiphosphate synthase, EC 4.6.1.12
   2-Phospho-4-(cytidine 5'-diphospho)-2-C-methyl-D-erythritol <-> 2-C-Methyl-D-erythritol 2,4-cyclodiphosphate + CMP  (chloroplast)

23. 4-hydroxy-3-methylbut-2-en-1-yl diphosphate synthase, EC 1.17.4.3
   2-C-Methyl-D-erythritol 2,4-cyclodiphosphate + Protein dithiol <-> H+ + 1-Hydroxy-2-methyl-2-butenyl 4-diphosphate + H2O + Protein disulfide  (chloroplast)
   Genes: KAL6759003.1 or KAL6759003.1

24. isopentenyl-diphosphate synthase, EC 1.17.1.2
   H+ + 1-Hydroxy-2-methyl-2-butenyl 4-diphosphate + Nicotinamide adenine dinucleotide phosphate - reduced -> H2O + Isopentenyl diphosphate + Nicotinamide adenine dinucleotide phosphate  (chloroplast)

25. farnesyl pyrophosphate synthase, chloroplast, EC 2.5.1.10
   Geranyl diphosphate + Isopentenyl diphosphate -> trans,trans-Farnesyl diphosphate + H+ + Diphosphate  (chloroplast)
   Genes: KAL6765925.1

26. geranylgeranyl diphosphate synthase
   trans,trans-Farnesyl diphosphate + Isopentenyl diphosphate -> Geranylgeranyl diphosphate + H+ + Diphosphate  (chloroplast)
   Genes: KAL6765914.1

27. geranylgeranyl diphosphate reductase, EC 1.3.1.83
   Geranylgeranyl diphosphate + 3 H+ + 3 Nicotinamide adenine dinucleotide phosphate - reduced <-> 3 Nicotinamide adenine dinucleotide phosphate + Phytyl diphosphate  (chloroplast)
   Genes: KAL6759565.1

28. geranyl pyrophosphate synthase, chloroplast, EC 2.5.1.1
   Dimethylallyl diphosphate + Isopentenyl diphosphate -> Geranyl diphosphate + H+ + Diphosphate  (chloroplast)
   Genes: KAL6765914.1

29. isopentenyl-diphosphate Delta-isomerase, chloroplast, EC 5.3.3.2
   Isopentenyl diphosphate -> Dimethylallyl diphosphate  (chloroplast)
   Genes: KAL6760769.1 or KAL6760769.1

30. dimethylallyl-diphosphate synthase, EC 1.17.1.2
   H+ + 1-Hydroxy-2-methyl-2-butenyl 4-diphosphate + Nicotinamide adenine dinucleotide phosphate - reduced -> Dimethylallyl diphosphate + H2O + Nicotinamide adenine dinucleotide phosphate  (chloroplast)

31. isopentenyl-diphosphate Delta-isomerase
   Isopentenyl diphosphate -> Dimethylallyl diphosphate  (cytoplasm)
   Genes: KAL6760769.1 or KAL6760769.1

32. geranyl pyrophosphate synthase
   Dimethylallyl diphosphate + Isopentenyl diphosphate -> Geranyl diphosphate + Diphosphate  (cytoplasm)
   Genes: KAL6765914.1

33. farnesyl pyrophosphate synthase
   Geranyl diphosphate + Isopentenyl diphosphate -> trans,trans-Farnesyl diphosphate + Diphosphate  (cytoplasm)
   Genes: KAL6765925.1

34. presqualene-diphosphate synthase, EC 2.5.1.103, 2.5.1.21, 2.5.1.96
   2 trans,trans-Farnesyl diphosphate -> Diphosphate + Presqualene diphosphate  (cytoplasm)
   Genes: KAL6758365.1

35. squalene synthase, EC 1.3.1.96, 2.5.1.21
   H+ + Nicotinamide adenine dinucleotide phosphate - reduced + Presqualene diphosphate -> Nicotinamide adenine dinucleotide phosphate + Diphosphate + Squalene  (cytoplasm)
   Genes: KAL6758365.1

36. lanosterol synthase, EC 5.4.99.7
   (S)-Squalene-2,3-epoxide <-> Lanosterol  (cytoplasm)
   Genes: KAL6746722.1

37. 4alpha-methyl-5alpha-ergosta-8,14,24(28)-trien-3beta-ol reductase, EC 1.3.1.70
   H+ + 4alpha-Methyl-5alpha-ergosta-8,14,24(28)-trien-3beta-ol + Nicotinamide adenine dinucleotide phosphate - reduced <-> 4alpha-Methylfecosterol + Nicotinamide adenine dinucleotide phosphate  (cytoplasm)
   Genes: KAL6753949.1

38. 2-methyl-6-phytylquinol methyltransferase, EC 2.1.1.295
   S-Adenosyl-L-methionine + 2-Methyl-6-phytylquinol <-> S-Adenosyl-L-homocysteine + 2,3-Dimethyl-5-phytylquinol + H+  (chloroplast)
   Genes: KAL6751861.1 or KAL6746985.1

39. tocopherol cyclase (gamma), EC 5.5.1.24
   2,3-Dimethyl-5-phytylquinol -> gamma-Tocopherol  (chloroplast)
   Genes: KAL6747380.1

40. gamma-tocopherol methyltransferase, EC 2.1.1.95
   S-Adenosyl-L-methionine + gamma-Tocopherol -> S-Adenosyl-L-homocysteine + alpha-Tocopherol + H+  (chloroplast)
   Genes: KAL6751861.1 or KAL6746985.1

41. tocopherol cyclase (delta), EC 5.5.1.24
   2-Methyl-6-phytylquinol -> delta-Tocopherol  (chloroplast)
   Genes: KAL6747380.1

42. delta-tocopherol methyltransferase, EC 2.1.1.95
   S-Adenosyl-L-methionine + delta-Tocopherol -> S-Adenosyl-L-homocysteine + beta-Tocopherol + H+  (chloroplast)
   Genes: KAL6751861.1 or KAL6746985.1

43. beta-tocopherol methyltransferase
   S-Adenosyl-L-methionine + beta-Tocopherol -> S-Adenosyl-L-homocysteine + alpha-Tocopherol + H+  (chloroplast)
   Genes: KAL6751861.1 or KAL6746985.1